A KEGG organism pathway
Organism: Picosynechococcus sp. PCC 73109 (Prokaryotes > Bacteria > Cyanobacteriota > Picosynechococcus)
Projected from a reference pathway through KEGG orthologs, so not all of it need apply to this organism.
Only part of this genome's gene assignments is listed here.

## Genes
- AWQ23_08430: serine acetyltransferase [K00640; EC 2.3.1.30]
- AWQ23_12115: glycosyl transferase [K02851; EC 2.7.8.33, 2.7.8.35]

The pathway described above: Exopolysaccharide biosynthesis - Picosynechococcus sp. PCC 73109
KEGG pathway syv00543
Class: Metabolism > Glycan biosynthesis and metabolism
